Protein export - Burkholderia sp. THE68
KEGG pathway burt03060
Organism: Burkholderia sp. THE68 (Prokaryotes > Bacteria > Betaproteobacteria > Burkholderia)
Genes are placed on KEGG's reference pathway by orthology. The organism may not use every step.
Only part of this genome's gene assignments is listed here.
Class: Genetic Information Processing > Folding, sorting and degradation

## Genes
secA (BTHE68_21700): preprotein translocase subunit SecA [K03070; EC 7.4.2.8]
secB (BTHE68_01900): preprotein translocase subunit SecB [K03071]
secE (BTHE68_23500): preprotein translocase subunit SecE [K03073]
secF (BTHE68_03450): preprotein translocase subunit SecF [K03074]
secG (BTHE68_15770): preprotein translocase subunit SecG [K03075]
secY (BTHE68_23160): preprotein translocase subunit SecY [K03076]
lepB (BTHE68_17760): signal peptidase I [K03100; EC 3.4.21.89]
lspA (BTHE68_05440): signal peptidase II [K03101; EC 3.4.23.36]
ffh (BTHE68_21490): signal recognition particle subunit SRP54 [K03106; EC 3.6.5.4]
ftsY (BTHE68_02230): fused signal recognition particle receptor [K03110]
tatA (BTHE68_22510): sec-independent protein translocase protein TatA [K03116]
tatE (BTHE68_70270): sec-independent protein translocase protein TatA [K03116]
tatB (BTHE68_22500): sec-independent protein translocase protein TatB [K03117]
tatC (BTHE68_22490): sec-independent protein translocase protein TatC [K03118]
yajC (BTHE68_03470): preprotein translocase subunit YajC [K03210]
yidC (BTHE68_26370): YidC/Oxa1 family membrane protein insertase [K03217]
